Organism: Mus musculus
Category: Metabolic

Steps:
1. NADH + Dihydroxyacetone phosphate + Hydrogen Ion => NAD + Glycerol 3-phosphate; catalyst: Glycerol-3-phosphate dehydrogenase [NAD(+)], cytoplasmic (Gpd1)
2. Pentadecanoyl-CoA + Glycerol 3-phosphate => Coenzyme A + LPA(15:0/0:0); catalyst: Glycerol-3-phosphate acyltransferase 1, mitochondrial (Gpam)
3. Transport: LPA(15:0/0:0) [Mitochondrial Outer Membrane] => LPA(15:0/0:0) [Endoplasmic Reticulum Membrane]
4. Gondoyl-CoA + LPA(15:0/0:0) => Coenzyme A + PA(15:0/20:1(11Z)); catalyst: 1-acyl-sn-glycerol-3-phosphate acyltransferase beta (Agpat2)
5. Water + PA(15:0/20:1(11Z)) => DG(15:0/20:1(11Z)/0:0) + Phosphate; catalyst: Phosphatidate phosphatase LPIN1 (Lpin1)
6. DG(15:0/20:1(11Z)/0:0) + Docosadienoyl-CoA => Coenzyme A + TG(15:0/20:1(11Z)/22:2(13Z,16Z)); catalyst: Diacylglycerol O-acyltransferase 1 (Dgat1)

Linked pathways:
Glycolysis via Dihydroxyacetone phosphate

Proteins:
Diacylglycerol O-acyltransferase 1 (Dgat1, Q9Z2A7); Glycerol-3-phosphate acyltransferase 1, mitochondrial (Gpam, Q61586); Phosphatidate phosphatase LPIN1 (Lpin1, Q91ZP3); 1-acyl-sn-glycerol-3-phosphate acyltransferase beta (Agpat2, Q8K3K7); Glycerol-3-phosphate dehydrogenase [NAD(+)], cytoplasmic (Gpd1, P13707)

Metabolites:
Coenzyme A; DG(15:0/20:1(11Z)/0:0); Dihydroxyacetone phosphate; Docosadienoyl-CoA; Glycerol 3-phosphate; Gondoyl-CoA; Hydrogen Ion; LPA(15:0/0:0); NAD; NADH; PA(15:0/20:1(11Z)); Pentadecanoyl-CoA; Phosphate; TG(15:0/20:1(11Z)/22:2(13Z,16Z)); Water

Description:
A triglyceride (TG, triacylglycerol, TAG, or triacylglyceride) is an ester derived from glycerol and three fatty acids. Triglycerides are the main constituents of body fat in humans and other animals, as well as vegetable fat. They are also present in the blood to enable the bidirectional transference of adipose fat and blood glucose from the liver, and are a major component of human skin oils (Wikipedia). De novo biosynthesis of triglycerides is also known as the phosphatidic acid pathway, and it is mainly associated with the liver and adipose tissue. All membrane-localized enzymes are coloured dark green in the image. First, dihydroxyacetone phosphate (or glycerone phosphate) from glycolysis is used by the cytosolic enzyme glycerol-3-phosphate dehydrogenase [NAD(+)] to synthesize sn-glycerol 3-phosphate. Second, the mitochondrial outer membrane enzyme glycerol-3-phosphate acyltransferase esterifies an acyl-group to the sn-1 position of sn-glycerol 3-phosphate to form 1-acyl-sn-glycerol 3-phosphate (lysophosphatidic acid or LPA). The next three steps are localized to the endoplasmic reticulum membrane. The enzyme 1-acyl-sn-glycerol-3-phosphate acyltransferase converts LPA into phosphatidic acid (1,2-diacyl-sn-glycerol 3-phosphate) by esterifying an acyl-group to the sn-2 position of the glycerol backbone. Next, magnesium-dependent phosphatidate phosphatase catalyzes the conversion of phosphatidic acid into diacylglycerol. Last, the enzyme diacylglycerol O-acyltransferase synthesizes triacylglycerol from diacylglycerol and a fatty acyl-CoA.

Pathway: De Novo Triacylglycerol Biosynthesis TG(15:0/20:1(11Z)/22:2(13Z,16Z)) (SMP0064995, PW066005)